# Glycerolipid metabolism - Escherichia coli O26:H11 11368 (EHEC)
KEGG pathway eoj00561
Organism: Escherichia coli O26:H11 11368 (EHEC) (Prokaryotes > Bacteria > Enterobacteria > Escherichia)
Derived from the reference map by orthology, which does not show that the pathway is active here.
Class: Metabolism > Lipid metabolism

Reactions
  sn-Glycerol 3-phosphate => 1-Acyl-sn-glycerol 3-phosphate. sn-Glycerol 3-phosphate + Acyl-CoA <=> 1-Acyl-sn-glycerol 3-phosphate + CoA (R00851, EC 2.3.1.15). Catalysed by glycerol-3-phosphate O-acyltransferase: plsB (ECO26_5157).
  1-Acyl-sn-glycerol 3-phosphate => Phosphatidate. Phosphatidate + CoA <=> 1-Acyl-sn-glycerol 3-phosphate + Acyl-CoA (R02241, EC 2.3.1.51). Catalysed by 1-acyl-sn-glycerol-3-phosphate acyltransferase: plsC (ECO26_4122).
  Glycerol => sn-Glycerol 3-phosphate. ATP + Glycerol <=> ADP + sn-Glycerol 3-phosphate (R00847, EC 2.7.1.30). Catalysed by glycerol kinase: glpK (ECO26_4659).
  Acyl phosphate + sn-Glycerol 3-phosphate => 1-Acyl-sn-glycerol 3-phosphate. Acyl phosphate + sn-Glycerol 3-phosphate <=> 1-Acyl-sn-glycerol 3-phosphate + Orthophosphate (R12241, EC 2.3.1.275). Catalysed by acyl phosphate:glycerol-3-phosphate acyltransferase: ygiH (ECO26_4161).
  1,2-Diacyl-sn-glycerol => Phosphatidate. ATP + 1,2-Diacyl-sn-glycerol <=> ADP + Phosphatidate (R02240, EC 2.7.1.107). Catalysed by diacylglycerol kinase (ATP): ECO26_1275, dgkA (ECO26_5158).
  Digalactosyl-diacylglycerol => 1,2-Diacyl-3-beta-D-galactosyl-sn-glycerol. Digalactosyl-diacylglycerol + H2O <=> 1,2-Diacyl-3-beta-D-galactosyl-sn-glycerol + D-Galactose (R04470, EC 3.2.1.22). Catalysed by alpha-galactosidase: melA (ECO26_5231).
  Glycerol <=> Glycerone. Glycerol + NAD+ <=> Glycerone + NADH + H+ (R01034, EC 1.1.1.6). Catalysed by glycerol dehydrogenase: gldA (ECO26_5062).
  Glycerone => Glycerone phosphate. Phosphoenolpyruvate + Glycerone <=> Pyruvate + Glycerone phosphate (R01012, EC 2.7.1.121). Catalysed by phosphoenolpyruvate---glycerone phosphotransferase subunit DhaK: dhaK (ECO26_1713); phosphoenolpyruvate---glycerone phosphotransferase subunit DhaL: dhaL (ECO26_1712); phosphoenolpyruvate---glycerone phosphotransferase subunit DhaM: dhaH (ECO26_1711).
  D-Glycerate => 2-Phospho-D-glycerate. D-Glycerate + ATP <=> 2-Phospho-D-glycerate + ADP (R08572, EC 2.7.1.165). Catalysed by glycerate 2-kinase: glxK (ECO26_0547), garK (ECO26_4227).
  Glycerol <=> D-Glyceraldehyde. Glycerol + NADP+ <=> D-Glyceraldehyde + NADPH + H+ (R01041, EC 1.1.1.2). Catalysed by alcohol dehydrogenase (NADP+): yahK (ECO26_0364).
  Acyl-[acyl-carrier protein] => Acyl phosphate. Acyl-[acyl-carrier protein] + Orthophosphate <=> Acyl phosphate + Acyl-carrier protein (R12240, EC 2.3.1.274). Catalysed by phosphate acyltransferase: plsX (ECO26_1423).

Compounds on the reference map, across all species
UDP-glucose; Acyl-CoA; sn-Glycerol 3-phosphate; D-Glucose 1-phosphate; Glycerone phosphate; Glycerol; Fatty acid; Acyl-[acyl-carrier protein]; Glycerone; 3-Phospho-D-glycerate; D-Glycerate; Phosphatidate; Triacylglycerol; D-Glyceraldehyde; 2-Phospho-D-glycerate; 1,2-Diacyl-sn-glycerol; 1-Acyl-sn-glycerol 3-phosphate; 3-Hydroxypropanal; 1-Acylglycerol; Acyl phosphate; Propane-1,3-diol; 1,2-Diacyl-3-beta-D-galactosyl-sn-glycerol; 3-D-Glucosyl-1,2-diacylglycerol; 2-Acyl-3-O-(beta-D-galactosyl)-sn-glycerol; 1,2-Diacyl-3-[3-(alpha-D-N-acetylneuraminyl)-beta-D-galactosyl]-sn-glycerol; 3-beta-D-Galactosyl-sn-glycerol; Digalactosyl-diacylglycerol; Acyl1-monogalactosyl-diacylglycerol; Diglucosyldiacylglycerol; Glycerophosphoglycoglycerolipid; Lipoteichoic acid; 1,2-Diacyl-3-alpha-D-glucosyl-sn-glycerol; alpha-Kojibiosyldiacylglycerol; UDP-6-sulfoquinovose; Sulfoquinovosyldiacylglycerol; Glycerophosphoglycoglycerolipid; Lipoteichoic acid; 1,2-Diacyl-3-O-[beta-D-galactosyl-(1->6)-beta-D-galactosyl]-sn-glycerol

Related pathways
  Glycolysis / Gluconeogenesis; Fatty acid degradation; Glycerophospholipid metabolism
